Model Exported from COBRA Toolbox (hongzhonglu/yeast_GEM_multi_omics_analysis): Starch and sucrose metabolism
Organism: Saccharomyces cerevisiae S288C
8 reactions and 20 genes.

1. 1,3-beta-glucan synthase
   UDP-D-glucose → (1->3)-beta-D-glucan + H+ + UDP  (cytoplasm)
   Genes: (RHO1 [YPR165W] and FKS1 [YLR342W]) or (RHO1 [YPR165W] and GSC2 [YGR032W]) or (RHO1 [YPR165W] and FKS3 [YMR306W])
   Note: MetaNetX ID curated (PR #220)

2. 1,6-beta-glucan synthase
   UDP-D-glucose → (1->6)-beta-D-glucan + H+ + UDP  (cytoplasm)
   Genes: SKN1 [YGR143W] or KRE6 [YPR159W]

3. alpha,alpha-trehalose-phosphate synthase (UDP-forming)
   D-glucose 6-phosphate + UDP-D-glucose → alpha,alpha-trehalose 6-phosphate + H+ + UDP  (cytoplasm)
   Genes: (TPS1 [YBR126C] and TPS2 [YDR074W] and TSL1 [YML100W]) or (TPS1 [YBR126C] and TPS2 [YDR074W] and TPS3 [YMR261C])
   Note: MetaNetX ID curated (PR #220)

4. trehalose-phosphatase
   alpha,alpha-trehalose 6-phosphate + H2O → phosphate + trehalose  (cytoplasm)
   Genes: (TPS1 [YBR126C] and TPS2 [YDR074W] and TSL1 [YML100W]) or (TPS1 [YBR126C] and TPS2 [YDR074W] and TPS3 [YMR261C])

5. exo-1,3-beta-glucan glucohydrase
   (1->3)-beta-D-glucan + H2O → D-glucose  (cytoplasm)
   Genes: EXG2 [YDR261C] or BGL2 [YGR282C] or EXG1 [YLR300W] or DSE4 [YNR067C] or SPR1 [YOR190W]

6. glycogen (starch) synthase
   UDP-D-glucose → glycogen + H+ + UDP  (cytoplasm)
   Genes: (GSY1 [YFR015C] and GLG2 [YJL137C]) or (GSY1 [YFR015C] and GLG1 [YKR058W]) or (GLG2 [YJL137C] and GSY2 [YLR258W]) or (GLG1 [YKR058W] and GSY2 [YLR258W])
   Note: MetaNetX ID curated (PR #220) | model.S(610,399) curated (PR #222)

7. glycogen phosphorylase
   glycogen + phosphate → D-glucose 1-phosphate  (cytoplasm)
   Genes: GPH1 [YPR160W]

8. alpha-glucosidase
   H2O + 6-O-alpha-D-glucopyranosyl-D-fructofuranose → D-fructose + D-glucose  (cytoplasm)